One subsystem of Brevibacterium_linens_Metacyc (JunGeng/Microbiota-D3), a genome-scale metabolic model of Brevibacterium linens: 4 reactions and 1 gene.

reaction | equation | compartment | EC | gene rule | PMID
trans--2-enoyl-CoA hydratase 2 | (2E,5E)-dodeca-2,5-dienoyl-CoA + H2O → (3R)-hydroxy-5-trans-dodecenoyl-CoA | system | 4.2.1.119 | WP_062860875.1 | 16040271
3-hydroxyacyl-CoA dehydrogenase | (3R)-hydroxy-5-trans-dodecenoyl-CoA + NAD+ → (5E)-3-oxo-dodec-5-enoyl-CoA + NADH + H+ | system | - | WP_062860875.1 | 16040271
trans--2-enoyl-CoA hydratase 2 | 2-trans, 5-cis, 7-trans-tetradecatrienoyl-CoA + H2O → (3R)-hydroxy- 5-cis, 7-trans-tetradecadienoyl-CoA | system | 4.2.1.119 | WP_062860875.1 | 16040271
3-hydroxyacyl-CoA dehydrogenase | (3R)-hydroxy- 5-cis, 7-trans-tetradecadienoyl-CoA + NAD+ → 5-cis, 7-trans-3-oxo-tetradecadienoyl-CoA + NADH + H+ | system | - | WP_062860875.1 | 16040271

Subsystem: 9-cis, 11-trans-octadecadienoyl-CoA degradation (isomerase-dependent, yeast)